One subsystem of AGORA2 Escherichia coli O157 H7 str 1044, a genome-scale metabolic model of Escherichia coli O157 H7 str 1044, version 2.01: 6 reactions and 8 genes.

1. Carnityl-CoA dehydratse, EC 4.2.1.149
   L-Carnitinyl-CoA <=> crotonobetainyl-CoA + H2O  (cytosol)
   Genes: WP_001303785.1 or ECOA_RS18970
   MetaNetX MNXR20191

2. 2,3-dihydroxybenzoate adenylate synthase, EC 2.7.7.58
   2,3-Dihydroxybenzoate + ATP + H+ => (2,3-Dihydroxybenzoyl)adenylate + Diphosphate  (cytosol)
   Genes: ECOA_RS08025
   MetaNetX MNXR1543

3. Protein arginine iminohydrolase
   L-Arginyl-Protein + H2O + H+ <=> Ammonium + Protein L-citrulline  (cytosol)
   Genes: ECOA_RS08345

4. NADPH protein-disulfide oxidoreductase
   NADP+ + Protein dithiol <=> H+ + NADPH + Protein disulfide  (cytosol)
   Genes: ECOA_RS20310
   MetaNetX MNXR7442

5. triphosphoribosyl-dephospho-CoA synthase
   ATP + Dephospho-CoA + H+ <=> Adenine + 2-(5-triphosphoribosyl)-3-dephospho-CoA  (cytosol)
   Genes: WP_001295473.1 or ECOA_RS16640

6. Peptide-methionine thioredoxin-disulfide S-oxidoreductase
   H2O + Peptide-L-methionine + Oxidized thioredoxin <=> Peptide-L-methionine (R)-S-oxide + Reduced thioredoxin  (cytosol)
   Genes: ECOA_RS10700
   MetaNetX MNXR85179

Subsystem: Others